SRR9219963.asm1 (Gibbons-Lab/2021_microbiome_course_data): Nucleotide Metabolism
Organism: an organism or community that the file does not name
50 reactions and 21 genes.
The model file names no subsystems; reactions are grouped by the subsystem or pathway that their identifiers have in BiGG, VMH, KEGG or MetaCyc, so a group may be only a fragment of its pathway.

1. Adenylate kinase (Inorganic triphosphate) (ADK2), EC 2.7.4.3
   AMP + Inorganic triphosphate <-> ADP + Diphosphate  (cytosol)
   Genes: k141_218_23

2. Adenylate kinase (Inorganic triphosphate) (ADK2_1)
   AMP + Inorganic triphosphate <-> ADP + Diphosphate  (cytosol)
   Genes: k141_218_23

3. ADPribose diphosphatase (ADPRDP_1)
   ADPribose + H2O -> AMP + Alpha-D-Ribose 5-phosphate + 2 H+  (cytosol)
   Genes: k141_104_11

4. NCAIR synthetase and NCAIR mutase (AIRC4)
   5-amino-1-(5-phospho-D-ribosyl)imidazole + ATP + Bicarbonate -> 5-amino-1-(5-phospho-D-ribosyl)imidazole-4-carboxylate + ADP + H+ + Phosphate  (cytosol)
   Genes: k141_10_73 and k141_10_74

5. ATP pyridoxal 5'-phosphotransferase (ATPX5P)
   ATP + Pyridoxamine -> ADP + Pyridoxamine 5'-phosphate + H+  (cytosol)
   Genes: k141_34_18

6. Carbamate kinase (CBMKr2)
   ATP + CO2 + Ammonium -> ADP + Carbamoyl phosphate + 2 H+  (cytosol)
   Genes: k141_84_35

7. Aspartate carbamoyltransferase (ASPCT_2)
   L-Aspartate + Carbamoyl phosphate -> N-Carbamoyl-L-aspartate + H+ + Phosphate  (cytosol)
   Genes: k141_195_11

8. DTTP cytidine 5'-phosphotransferase (CDDTPP)
   Cytidine + DTTP <-> CMP + DTDP + H+  (cytosol)
   Genes: k141_73_48

9. NAD kinase dTTP (NADKd)
   DTTP + NAD+ <-> DTDP + NADP+ + H+  (cytosol)
   Genes: k141_194_39

10. CMP deaminase (CMPDAi), EC 3.5.4.12
   CMP + H2O + H+ -> Ammonium + UMP  (cytosol)
   Genes: k141_10_34

11. CTP synthase  NH3 (CTPS1), EC 6.3.4.2
   ATP + Ammonium + UTP -> ADP + CTP + 2 H+ + Phosphate  (cytosol)
   Genes: k141_71_9

12. Cytidine kinase (ATP) (CYTDK1_1)
   ATP + Cytidine -> ADP + CMP + H+  (cytosol)
   Genes: k141_73_48

13. Cytidine kinase (GTP) (CYTDK2_1)
   Cytidine + GTP -> CMP + GDP + H+  (cytosol)
   Genes: k141_73_48

14. Cytidylate kinase (dCMP,dGTP) (CYTK11_1)
   Cytidine + DGTP <-> CMP + DGDP + H+  (cytosol)
   Genes: k141_73_48

15. DATP cytidine 5'-phosphotransferase (DACTPP)
   Cytidine + DATP -> CMP + DADP + H+  (cytosol)
   Genes: k141_73_48

16. Deoxyadenosine kinase (DADNK_1)
   ATP + Deoxyadenosine -> ADP + DAMP + H+  (cytosol)
   Genes: k141_140_5

17. DATP uridine 5'-phosphotransferase (DAUPP)
   DATP + Uridine -> DADP + UMP + H+  (cytosol)
   Genes: k141_73_48

18. DCTP cytidine 5'-phosphotransferase (DCPP)
   Cytidine + DCTP -> CMP + DCDP + H+  (cytosol)
   Genes: k141_73_48

19. ATP deoxyguanosine 5'-phosphotransferase (DGNSK_1)
   ATP + Deoxyguanosine -> ADP + DGMP + H+  (cytosol)
   Genes: k141_140_5

20. DGTP uridine 5'-phosphotransferase (DGUPP)
   DGTP + Uridine -> DGDP + UMP + H+  (cytosol)
   Genes: k141_73_48

21. Dihydoorotic acid dehydrogenase NAD (DHORD6)
   (S)-Dihydroorotate + NAD+ -> H+ + NADH + Orotate  (cytosol)
   Genes: k141_195_6 and k141_195_7

22. Deoxyribokinase (DRBK_1)
   ATP + Deoxyribose -> 2-Deoxy-D-ribose 5-phosphate + ADP + H+  (cytosol)
   Genes: k141_104_31

23. DTTP uridine 5'-phosphotransferase (DTUPP)
   DTTP + Uridine -> DTDP + UMP + H+  (cytosol)
   Genes: k141_73_48

24. DUTP cytidine 5'-phosphotransferase (DUCYTP)
   Cytidine + DUTP -> CMP + DUDP + H+  (cytosol)
   Genes: k141_73_48

25. Deoxyuridine phosphorylase (DURIPP_1)
   Deoxyuridine + Phosphate <-> 2-Deoxy-D-ribose 1-phosphate + Uracil  (cytosol)
   Genes: k141_217_15 or k141_217_6

26. Purine-nucleoside phosphorylase (Deoxyadenosine) (PUNP2_1)
   Deoxyadenosine + Phosphate <-> 2-Deoxy-D-ribose 1-phosphate + Adenine  (cytosol)
   Genes: k141_217_15

27. Purine-nucleoside phosphorylase (Deoxyguanosine) (PUNP4_1)
   Deoxyguanosine + Phosphate <-> 2-Deoxy-D-ribose 1-phosphate + Guanine  (cytosol)
   Genes: k141_217_15

28. Purine-nucleoside phosphorylase (Deoxyinosine) (PUNP6_1)
   Deoxyinosine + Phosphate <-> 2-Deoxy-D-ribose 1-phosphate + Hypoxanthine  (cytosol)
   Genes: k141_217_15

29. Purine-nucleoside phosphorylase (Inosine) (PUNP5_1)
   Inosine + Phosphate <-> Hypoxanthine + Alpha-D-Ribose 1-phosphate  (cytosol)
   Genes: k141_217_15

30. Purine-nucleoside phosphorylase (Adenosine) (PUNP1_1)
   Adenosine + Phosphate <-> Adenine + Alpha-D-Ribose 1-phosphate  (cytosol)
   Genes: k141_217_15

31. Purine-nucleoside phosphorylase (Xanthosine) (PUNP7_1)
   Phosphate + Xanthosine <-> Alpha-D-Ribose 1-phosphate + Xanthine  (cytosol)
   Genes: k141_217_15

32. Pyrimidine-nucleoside phosphorylase (cytosine) (PYNP1_1)
   Cytidine + Phosphate <-> Cytosine + Alpha-D-Ribose 1-phosphate  (cytosol)
   Genes: k141_217_6

33. DUTP uridine 5'-phosphotransferase (DUUPP)
   DUTP + Uridine -> DUDP + UMP + H+  (cytosol)
   Genes: k141_73_48

34. Glutamyl-tRNA synthetase (GLUTRS_3)
   ATP + L-Glutamate + TRNA (Glu) -> AMP + L-Glutamyl-tRNA(Glu) + Diphosphate  (cytosol)
   Genes: k141_62_6

35. 5-Methylcytosine aminohydrolase (MCSNAH), EC 3.5.4.1
   5-Methylcytosine + H2O + H+ -> Ammonium + Thymine  (cytosol)
   Genes: k141_168_44

36. Nucleoside triphosphate pyrophosphorylase (ditp) (NTPP10_1)
   DITP(4-) + H2O -> DIMP C10H12N4O7P + Diphosphate + H+  (cytosol)
   Genes: k141_111_12

37. Nucleoside triphosphate pyrophosphorylase (xtp) (NTPP11_1)
   H2O + XTP -> Diphosphate + Xanthosine 5'-phosphate + H+  (cytosol)
   Genes: k141_111_12

38. Nucleoside triphosphate pyrophosphorylase (dgtp) (NTPP1_1)
   DGTP + H2O -> DGMP + Diphosphate + H+  (cytosol)
   Genes: k141_111_12

39. Nucleoside triphosphate pyrophosphorylase (gtp) (NTPP2_1)
   GTP + H2O -> GMP + Diphosphate + H+  (cytosol)
   Genes: k141_111_12

40. Nucleoside triphosphate pyrophosphorylase (utp) (NTPP8_1)
   H2O + UTP -> Diphosphate + UMP + H+  (cytosol)
   Genes: k141_111_12

41. Nucleoside triphosphate pyrophosphorylase (itp) (NTPP9_1)
   H2O + ITP -> IMP + Diphosphate + H+  (cytosol)
   Genes: k141_111_12

42. Purine-nucleoside phosphorylase (Guanosine) (PUNP3_1)
   Guanosine + Phosphate -> Guanine + Alpha-D-Ribose 1-phosphate  (cytosol)
   Genes: k141_217_15

43. Pyrimidine-nucleoside phosphorylase (uracil) (PYNP2r_1)
   Phosphate + Uridine -> Alpha-D-Ribose 1-phosphate + Uracil  (cytosol)
   Genes: k141_217_6

44. UTP cytidine 5'-phosphotransferase (UCPP)
   Cytidine + UTP -> CMP + UDP + H+  (cytosol)
   Genes: k141_73_48

45. DCTP uridine 5'-phosphotransferase (UDCTPP)
   DCTP + Uridine -> DCDP + UMP + H+  (cytosol)
   Genes: k141_73_48

46. UTP uridine 5'-phosphotransferase (UDUPP)
   Uridine + UTP -> UDP + UMP + H+  (cytosol)
   Genes: k141_73_48

47. Uridine kinase (ATP:Uridine) (URIK1_1)
   ATP + Uridine -> ADP + UMP + H+  (cytosol)
   Genes: k141_73_48

48. Uridine kinase (GTP:Uridine) (URIK2_1)
   GTP + Uridine -> GDP + UMP + H+  (cytosol)
   Genes: k141_73_48

49. Uridine kinase (ITP:Uridine) (URIK3_1)
   ITP + Uridine -> IDP + UMP + H+  (cytosol)
   Genes: k141_73_48

50. ITP cytidine 5'-phosphotransferase (UUPP)
   Cytidine + ITP -> CMP + IDP + H+  (cytosol)
   Genes: k141_105_78

Genes: k141_218_23, k141_104_11, k141_10_73, k141_10_74, k141_195_11, k141_34_18, k141_84_35, k141_73_48, k141_10_34, k141_71_9, k141_140_5, k141_195_6, k141_195_7, k141_104_31, k141_217_15, k141_217_6, k141_62_6, k141_168_44, k141_194_39, k141_111_12, k141_105_78